Shewanella_sp__NWS_MAG_00001__testmultiplegenomes_RAST_fbamodel_SEED_model (TheMEMOLab/SalmonMicrobialGenomeAtlas_SMGA): genome-scale metabolic model of Shewanella sp.
File Shewanella_sp._NWS_MAG_00001__testmultiplegenomes.RAST.fbamodel.sbml in the GitHub repository TheMEMOLab/SalmonMicrobialGenomeAtlas_SMGA.

The model has 1232 reactions, 1232 metabolites and 814 genes. Metabolites by compartment: cytosol_0 1044, extracellular_0 188.
The model file names no subsystems; reactions are grouped by the subsystem or pathway that their identifiers have in BiGG, VMH, KEGG or MetaCyc, so a group may be only a fragment of its pathway.

Subsystems (reactions, genes):
- Reactions with no subsystem: 294, 236
- Transport: 108, 90
- Exchange and demand reactions: 97, 0
- Purine metabolism: 77, 72
- Pyrimidine metabolism: 60, 36
- Fatty acid biosynthesis: 35, 20
- Glycine, serine and threonine metabolism: 24, 30
- Porphyrin and chlorophyll metabolism: 24, 18
- Arginine and proline metabolism: 24, 30
- Phenylalanine, tyrosine and tryptophan biosynthesis: 19, 18
- Lipopolysaccharide biosynthesis: 19, 16
- Cysteine and methionine metabolism: 18, 14
- Ubiquinone and other terpenoid-quinone biosynthesis: 18, 19
- Valine, leucine and isoleucine degradation: 17, 14
- Alanine, aspartate and glutamate metabolism: 17, 32
- Pentose phosphate pathway: 16, 14
- Glycolysis / Gluconeogenesis: 15, 25
- Nicotinate and nicotinamide metabolism: 15, 18
- Fatty acid elongation: 14, 7
- Pantothenate and CoA biosynthesis: 13, 10
- Fatty Acid Degradation: 12, 9
- Folate biosynthesis: 12, 11
- Lysine biosynthesis: 12, 10
- Citrate cycle (TCA cycle): 11, 9
- Vitamin B6 metabolism: 11, 8
- Amino sugar and nucleotide sugar metabolism: 11, 13
- Valine, leucine and isoleucine biosynthesis: 11, 11
- Histidine metabolism: 10, 11
- Terpenoid backbone biosynthesis: 10, 7
- Riboflavin metabolism: 9, 6
- Thiamine metabolism: 9, 9
- One carbon pool by folate: 9, 8
- biotin biosynthesis I: 8, 11
- Propanoate metabolism: 7, 11
- Peptidoglycan biosynthesis: 7, 6
- Pentose and glucuronate interconversions: 7, 6
- Glycerophospholipid metabolism: 6, 6
- Pyruvate metabolism: 6, 6
- Glyoxylate and dicarboxylate metabolism: 6, 14
- Streptomycin biosynthesis: 6, 5
- Biotin metabolism: 6, 6
- Galactose metabolism: 6, 3
- Phenylalanine metabolism: 5, 11
- Glutathione metabolism: 5, 10
- superpathway of chorismate metabolism: 5, 4
- Starch and sucrose metabolism: 5, 3
- molybdenum cofactor biosynthesis: 5, 7
- Glycerolipid metabolism: 4, 8
- Carbon fixation in photosynthetic organisms: 4, 4
- Methane metabolism: 4, 3
- Lysine degradation: 3, 3
- Fructose and mannose metabolism: 3, 3
- Sulfur metabolism: 3, 6
- beta-Alanine metabolism: 3, 4
- D-Glutamine and D-glutamate metabolism: 3, 3
- glycerol-3-phosphate to cytochrome bo oxidase electron transfer: 2, 1
- Taurine and hypotaurine metabolism: 2, 4
- Carbon fixation pathways in prokaryotes: 2, 3
- Nitrogen metabolism: 2, 2
- aerobic respiration I (cytochrome c): 2, 7
- Butanoate metabolism: 2, 4
- Inositol phosphate metabolism: 2, 1
- Tyrosine metabolism: 2, 2
- Lipid A-core biosynthesis (E. coli K-12): 2, 2
- adenosylcobalamin biosynthesis II (aerobic): 2, 1
- long-chain fatty acid activation: 2, 3
- thiazole biosynthesis II (aerobic bacteria): 2, 2
- bis(guanylyl molybdenum cofactor) biosynthesis: 2, 1
- (aminomethyl)phosphonate degradation: 1, 1
- superoxide radicals degradation: 1, 2
- ATP biosynthesis: 1, 9
- pentose phosphate pathway (oxidative branch) I: 1, 1
- S-adenosyl-L-methionine cycle I: 1, 1
- superpathway of (Kdo)2-lipid A biosynthesis: 1, 1
- sporopollenin precursors biosynthesis: 1, 1
- poly(ribitol phosphate) wall teichoic acid biosynthesis I (B. subtilis): 1, 1
- Cyanoamino acid metabolism: 1, 1
- L-lysine biosynthesis I: 1, 1
- superpathway of phospholipid biosynthesis I (bacteria): 1, 1
- rubber biosynthesis: 1, 1
- formaldehyde oxidation II (glutathione-dependent): 1, 1
- Geraniol degradation: 1, 1
- D-Alanine metabolism: 1, 1
- Biosynthesis of unsaturated fatty acids: 1, 1
- Tryptophan metabolism: 1, 0
- ophiobolin F biosynthesis: 1, 1
- enterobacterial common antigen biosynthesis: 1, 3
- Selenocompound metabolism: 1, 2
- Synthesis and degradation of ketone bodies: 1, 1
- L-valine degradation I: 1, 1
- Aminobenzoate degradation: 1, 1
- superpathway of histidine, purine, and pyrimidine biosynthesis: 1, 1
- 9-decynoate biosynthesis: 1, 3
- thiamine diphosphate biosynthesis I (E. coli): 1, 2
- base-degraded thiamine salvage: 1, 1
- L-lysine degradation VII: 1, 0
- prenylated FMNH2 biosynthesis: 1, 1
- biotin biosynthesis II: 1, 1
- thiazole biosynthesis I (facultative anaerobic bacteria): 1, 1
- guanylyl molybdenum cofactor biosynthesis: 1, 1
- pyruvate fermentation to acetate and lactate I: 1, 5
- bis(tungstenpterin) cofactor biosynthesis: 1, 3
- methylerythritol phosphate pathway I: 1, 1
- lipoate biosynthesis and incorporation III (Bacillus): 1, 1
- glycogen degradation I: 1, 1
- iron reduction and absorption: 1, 0

Biomass reaction GramNegativeBiomass auto biomass: 0.246697 L-Arginine + 40.1102 ATP + 0.0250106 Peptidoglycan polymer (n subunits) + 0.200831 L-Asparagine + 0.00280616 Mn2+ + 0.00280616 2-Demethylmenaquinone 8 + 0.00280616 Zn2+ + 0.0250106 Bactoprenyl diphosphate + 0.00280616 S-Adenosyl-L-methionine + 0.00280616 K+ + 0.0761465 L-Cysteine + 0.200831 L-Aspartate + 0.00280616 Spermidine + 0.00280616 Heme + 0.0841036 CTP + 0.0311453 phosphatidylethanolamine dioctadecanoyl + 0.00280616 Pyridoxal phosphate + 0.00280616 Cl- + 0.0197398 dATP + 0.0908319 UTP + 0.211073 L-Threonine + 0.00280616 TPP + 0.0472019 L-Tryptophan + 0.00280616 CoA + 0.0250106 core oligosaccharide lipid A + 0.352233 L-Valine + 0.00280616 Ca2+ + 0.179456 L-Serine + 0.0792636 L-Histidine + 0.0311453 Stearoylcardiolipin (B. subtilis) + 0.219088 L-Glutamine + 0.127801 L-Methionine + 0.154519 L-Phenylalanine + 0.00280616 NADP + 0.00280616 Menaquinone 8 + 0.00280616 fe3 + 0.00280616 Cu2+ + 0.00280616 BIOT + 0.00280616 5-Methyltetrahydrofolate + RNA transcription + 0.00280616 FAD + 0.00280616 GSH + 0.241799 L-Isoleucine + 0.375389 L-Leucine + 0.00280616 Fe2+ + 0.00280616 Siroheme + 0.135407 GTP + 0.184355 L-Proline + 0.00280616 FMN + 0.00280616 UDP-N-acetylglucosamine + 0.00280616 Co2+ + 0.427934 L-Alanine + 0.00280616 10-Formyltetrahydrofolate + 0.0311453 Phosphatidylglycerol dioctadecanoyl + 0.00280616 Ubiquinone-8 + 0.00280616 Tetrahydrofolate + 0.285438 L-Lysine + 0.0123054 dCTP + Protein biosynthesis + 0.00280616 ACP + 35.5403 H2O + 0.120677 L-Tyrosine + DNA replication + 0.219088 L-Glutamate + 0.50987 Glycine + 0.00280616 Riboflavin + 0.00280616 NAD + 0.0123054 dGTP + 0.0197398 TTP + 0.00280616 Putrescine + 0.00280616 Mg + 0.00280616 Sulfate + 0.00280616 Calomide => 0.00280616 Dimethylbenzimidazole + 0.00280616 apo-ACP + 40 H+ + 0.00280616 Cobinamide + 0.484608 PPi + 40 ADP + 39.9972 Phosphate + 0.0250106 Peptidoglycan polymer (n-1 subunits) + Biomass